One subsystem of Lactobacillus brevis (jmcamza/biotech-strains-gems), a genome-scale metabolic model of Levilactobacillus brevis: 7 reactions.
The model file names no subsystems; reactions are grouped by the subsystem or pathway that their identifiers have in BiGG, VMH, KEGG or MetaCyc, so a group may be only a fragment of its pathway.

reaction | equation | compartment | EC | gene rule | PMID
1,3-propanediol transporter via diffusion (extracellular to periplasm) | 1,3-Propanediol [extracellular space] <-> 1,3-Propanediol [periplasm] | several | - | - | -
3,4DHBZt2 | 3,4-Dihydroxybenzoate [extracellular space] <-> 3,4-Dihydroxybenzoate [periplasm] | several | - | - | -
3OXOADPt LPAREN ex RPAREN | 3-Oxoadipate [extracellular space] <-> 3-Oxoadipate [periplasm] | several | - | - | -
Adenosine transport via diffusion (extracellular to periplasm) | Adenosine [extracellular space] <-> Adenosine [periplasm] | several | - | - | -
Fe-enterobactin transport via ton system (extracellular) | Fe-enterobactin [extracellular space] + H+ [periplasm] -> H+ [cytosol] + Fe-enterobactin [periplasm] | several | - | - | -
4-hydroxyphenylacetate transport via diffusion (extracellular to periplasm) | 4-Hydroxyphenylacetate [extracellular space] <-> 4-Hydroxyphenylacetate [periplasm] | several | - | - | -
Uridine transport via diffusion (extracellular to periplasm) | Uridine [extracellular space] <-> Uridine [periplasm] | several | - | - | -

Subsystem: Transport, Outer Membrane